RNA degradation - Francisella tularensis subsp. tularensis FSC198
KEGG pathway ftf03018
Organism: Francisella tularensis subsp. tularensis FSC198 (Prokaryotes > Bacteria > other Gammaproteobacteria > Francisella)
Projected from a reference pathway through KEGG orthologs, so not all of it need apply to this organism.
Class: Genetic Information Processing > Folding, sorting and degradation

[Genes]
  nudH (FTF0160): (Di)nucleoside polyphosphate hydrolase [K08311; EC 3.6.1.-]
  rne (FTF1227): Ribonuclease E [K08300; EC 3.1.26.12]
  eno (FTF0709): Enolase (2-phosphoglycerate dehydratase) [K01689; EC 4.2.1.11]
  pnp (FTF0699): polyribonucleotide nucleotidyltransferase [K00962; EC 2.7.7.8]
  rhlE (FTF0952): ATP-dependent RNA helicase RhlE [K11927; EC 5.6.2.7]
  rnr (FTF1553c): Ribonuclease R [K12573; EC 3.1.13.1]
  deaD (FTF1471c): Cold-shock DEAD-box protein A [K05592; EC 5.6.2.7]
  rho (FTF1446): transcription termination factor Rho [K03628]
  dnaK (FTF1269c): Chaperone protein dnaK (heat shock protein family 70 protein) [K04043]
  groL (FTF1696): Chaperone protein, groEL [K04077; EC 5.6.1.7]
  hfq (FTF0630): host factor I for bacteriophage Q beta replication [K03666]
  FTF1564: conserved hypothetical protein [K22468; EC 2.7.4.34]
